Carbon metabolism - Saccharothrix sp. 6-C
KEGG pathway sacx01200
Organism: Saccharothrix sp. 6-C (Prokaryotes > Bacteria > Actinomycetota > Saccharothrix)
Projected from a reference pathway through KEGG orthologs, so not all of it need apply to this organism.
Only part of this genome's gene assignments is listed here.
Class: Pathway map

## Citrate cycle, second carbon oxidation, 2-oxoglutarate => oxaloacetate (module M00011, complete in this genome)
1. 2-Oxoglutarate + Enzyme N6-(lipoyl)lysine => [Dihydrolipoyllysine-residue succinyltransferase] S-succinyldihydrolipoyllysine. 2-Oxoglutarate + Thiamin diphosphate <=> 3-Carboxy-1-hydroxypropyl-ThPP + CO2 (R00621, EC 1.2.4.2). Catalysed by multifunctional 2-oxoglutarate metabolism enzyme: IOD16_31770. Then: 3-Carboxy-1-hydroxypropyl-ThPP + Enzyme N6-(lipoyl)lysine <=> [Dihydrolipoyllysine-residue succinyltransferase] S-succinyldihydrolipoyllysine + Thiamin diphosphate (R03316, EC 1.2.4.2). Catalysed by multifunctional 2-oxoglutarate metabolism enzyme: IOD16_31770. Alternatively: 2-Oxoglutarate + Enzyme N6-(lipoyl)lysine <=> [Dihydrolipoyllysine-residue succinyltransferase] S-succinyldihydrolipoyllysine + CO2 (R01700, EC 1.2.4.2). Catalysed by multifunctional 2-oxoglutarate metabolism enzyme: IOD16_31770.
2. [Dihydrolipoyllysine-residue succinyltransferase] S-succinyldihydrolipoyllysine => Succinyl-CoA + Enzyme N6-(dihydrolipoyl)lysine. Succinyl-CoA + Enzyme N6-(dihydrolipoyl)lysine <=> CoA + [Dihydrolipoyllysine-residue succinyltransferase] S-succinyldihydrolipoyllysine (R02570, EC 2.3.1.61). Catalysed by multifunctional 2-oxoglutarate metabolism enzyme: IOD16_31770.
3. Enzyme N6-(dihydrolipoyl)lysine => Enzyme N6-(lipoyl)lysine. Enzyme N6-(dihydrolipoyl)lysine + NAD+ <=> Enzyme N6-(lipoyl)lysine + NADH + H+ (R07618, EC 1.8.1.4). Catalysed by dihydrolipoyl dehydrogenase: lpdA (IOD16_04780), lpdA (IOD16_30715).
* Alternative to steps 1-2: 2-Oxoglutarate <=> Succinyl-CoA. 2 Reduced ferredoxin + Succinyl-CoA + CO2 + 2 H+ <=> 2 Oxidized ferredoxin + 2-Oxoglutarate + CoA (R01197, EC 1.2.7.11, 1.2.7.3). Catalysed by 2-oxoglutarate/2-oxoacid ferredoxin oxidoreductase subunit beta: IOD16_34120.
4. Succinyl-CoA <=> Succinate. ATP + Succinate + CoA <=> ADP + Orthophosphate + Succinyl-CoA (R00405, EC 6.2.1.5). Catalysed by succinyl-CoA synthetase alpha subunit: sucD (IOD16_33140); succinyl-CoA synthetase beta subunit: sucC (IOD16_33145).
5. Succinate <=> Fumarate. Quinone + Succinate <=> Hydroquinone + Fumarate (R02164, EC 1.3.5.1). Catalysed by succinate dehydrogenase flavoprotein subunit: IOD16_30060.
6. Fumarate <=> (S)-Malate. (S)-Malate <=> Fumarate + H2O (R01082, EC 4.2.1.2). Catalysed by fumarate hydratase, class II: IOD16_00970.
7. (S)-Malate => Oxaloacetate. Reaction R00342 or R00361.

## Glycine cleavage system (module M00621, complete in this genome)
1. Glycine + Lipoylprotein <=> [Protein]-S8-aminomethyldihydrolipoyllysine + CO2 (R03425, EC 1.4.4.2). Catalysed by glycine cleavage system P protein (glycine dehydrogenase): gcvP (IOD16_26335).
2. [Protein]-S8-aminomethyldihydrolipoyllysine + Tetrahydrofolate <=> Dihydrolipoylprotein + 5,10-Methylenetetrahydrofolate + Ammonia (R04125, EC 2.1.2.10). Catalysed by glycine cleavage system T protein (aminomethyltransferase): gcvT (IOD16_27925).
3. Dihydrolipoylprotein => Lipoylprotein. Dihydrolipoylprotein + NAD+ <=> Lipoylprotein + NADH + H+ (R03815, EC 1.8.1.4). Catalysed by dihydrolipoyl dehydrogenase: lpdA.
4. From the substrate of step 2: Glycine + Tetrahydrofolate => Ammonia + 5,10-Methylenetetrahydrofolate. Glycine + Tetrahydrofolate + NAD+ <=> 5,10-Methylenetetrahydrofolate + Ammonia + CO2 + NADH + H+ (R01221, EC 1.4.1.27). Catalysed by glycine cleavage system P protein (glycine dehydrogenase): gcvP; dihydrolipoyl dehydrogenase: lpdA; glycine cleavage system T protein (aminomethyltransferase): gcvT; glycine cleavage system H protein: gcvH (IOD16_26360), gcvH (IOD16_31715).

## Citrate cycle, first carbon oxidation, oxaloacetate => 2-oxoglutarate (module M00010, complete in this genome)
1. Oxaloacetate + Acetyl-CoA <=> Citrate. Citrate + CoA <=> Acetyl-CoA + H2O + Oxaloacetate (R00351, EC 2.3.3.1). Catalysed by citrate synthase: IOD16_39375.
2. Citrate => Isocitrate. Reaction R01325 then R01900 or R01324.
3. Isocitrate => 2-Oxoglutarate. Isocitrate + NADP+ <=> Oxalosuccinate + NADPH + H+ (R01899, EC 1.1.1.42). Catalysed by isocitrate dehydrogenase: IOD16_32905. Then: Oxalosuccinate <=> 2-Oxoglutarate + CO2 (R00268, EC 1.1.1.42). Catalysed by isocitrate dehydrogenase: IOD16_32905. Alternatively: Isocitrate + NADP+ <=> 2-Oxoglutarate + CO2 + NADPH + H+ (R00267, EC 1.1.1.42). Catalysed by isocitrate dehydrogenase: IOD16_32905.

## Entner-Doudoroff pathway, glucose-6P => glyceraldehyde-3P + pyruvate (module M00008, complete in this genome)
1. beta-D-Glucose 6-phosphate => D-Glucono-1,5-lactone 6-phosphate. Reaction R02736.
2. D-Glucono-1,5-lactone 6-phosphate => 6-Phospho-D-gluconate. D-Glucono-1,5-lactone 6-phosphate + H2O <=> 6-Phospho-D-gluconate (R02035, EC 3.1.1.31). Catalysed by 6-phosphogluconolactonase: pgl (IOD16_25160).
3. 6-Phospho-D-gluconate => 2-Dehydro-3-deoxy-6-phospho-D-gluconate. Reaction R02036.
4. 2-Dehydro-3-deoxy-6-phospho-D-gluconate <=> D-Glyceraldehyde 3-phosphate + Pyruvate (R05605, EC 4.1.2.14). Catalysed by 2-dehydro-3-deoxyphosphogluconate aldolase / (4S)-4-hydroxy-2-oxoglutarate aldolase: eda (IOD16_05230).

## Pentose phosphate pathway, oxidative phase, glucose-6P => ribulose-5P (module M00006, partly present)
1. beta-D-Glucose 6-phosphate => D-Glucono-1,5-lactone 6-phosphate. Reaction R02736 or R10907.
2. D-Glucono-1,5-lactone 6-phosphate => 6-Phospho-D-gluconate. Reaction R02035 (pgl), as in step 2 of module M00008.
3. 6-Phospho-D-gluconate => D-Ribulose 5-phosphate. 6-Phospho-D-gluconate + NADP+ <=> D-Ribulose 5-phosphate + CO2 + NADPH + H+ (R01528, EC 1.1.1.44). Catalysed by 6-phosphogluconate dehydrogenase: gndA (IOD16_28100), gnd (IOD16_36620). Alternatively: 6-Phospho-D-gluconate + NAD+ <=> D-Ribulose 5-phosphate + CO2 + NADH + H+ (R10221, EC 1.1.1.343). Catalysed by 6-phosphogluconate dehydrogenase: gndA, gnd.

## Serine biosynthesis, glycerate-3P => serine (module M00020, partly present)
1. 3-Phospho-D-glycerate => 3-Phosphonooxypyruvate. 3-Phospho-D-glycerate + NAD+ <=> 3-Phosphonooxypyruvate + NADH + H+ (R01513, EC 1.1.1.95). Catalysed by D-3-phosphoglycerate dehydrogenase / 2-oxoglutarate reductase: IOD16_29910.
2. 3-Phosphonooxypyruvate => O-Phospho-L-serine. Reaction R04173.
3. O-Phospho-L-serine => L-Serine. O-Phospho-L-serine + H2O <=> L-Serine + Orthophosphate (R00582, EC 3.1.3.3). Catalysed by phosphoserine phosphatase: serB (IOD16_02835).

## Further reactions
* (S)-Methylmalonyl-CoA => (R)-Methylmalonyl-CoA. (R)-Methylmalonyl-CoA <=> (S)-Methylmalonyl-CoA (R02765, EC 5.1.99.1). Catalysed by methylmalonyl-CoA/ethylmalonyl-CoA epimerase: mce (IOD16_30445).
* Acetoacetyl-CoA <=> Acetyl-CoA. 2 Acetyl-CoA <=> CoA + Acetoacetyl-CoA (R00238, EC 2.3.1.9). Catalysed by acetyl-CoA C-acetyltransferase: IOD16_27965.
* Acetyl-CoA <=> Pyruvate. 2 Reduced ferredoxin + Acetyl-CoA + CO2 + 2 H+ <=> 2 Oxidized ferredoxin + Pyruvate + CoA (R01196, EC 1.2.7.11). Catalysed by 2-oxoglutarate/2-oxoacid ferredoxin oxidoreductase subunit beta: IOD16_34120.
* (2S)-Ethylmalonyl-CoA <=> (2R)-Ethylmalonyl-CoA (R09979, EC 5.1.99.1). Catalysed by methylmalonyl-CoA/ethylmalonyl-CoA epimerase: mce.
* 3-Phospho-D-glyceroyl phosphate <=> D-Glyceraldehyde 3-phosphate. D-Glyceraldehyde 3-phosphate + Orthophosphate + NAD+ <=> 3-Phospho-D-glyceroyl phosphate + NADH + H+ (R01061, EC 1.2.1.12). Catalysed by glyceraldehyde 3-phosphate dehydrogenase (phosphorylating): gap (IOD16_25215).
* D-Glyceraldehyde 3-phosphate + Glycerone phosphate <=> D-Fructose 1,6-bisphosphate. D-Fructose 1,6-bisphosphate <=> Glycerone phosphate + D-Glyceraldehyde 3-phosphate (R01068, EC 4.1.2.13). Catalysed by fructose-bisphosphate aldolase, class II: fbaA (IOD16_35545).
* D-Fructose 1,6-bisphosphate => D-Fructose 6-phosphate. D-Fructose 1,6-bisphosphate + H2O <=> D-Fructose 6-phosphate + Orthophosphate (R00762, EC 3.1.3.11). Catalysed by fructose-1,6-bisphosphatase II: glpX (IOD16_00995).
* D-Erythrose 4-phosphate + Glycerone phosphate => Sedoheptulose 1,7-bisphosphate. Sedoheptulose 1,7-bisphosphate <=> Glycerone phosphate + D-Erythrose 4-phosphate (R01829, EC 4.1.2.13). Catalysed by fructose-bisphosphate aldolase, class II: fbaA.
* D-Erythrose 4-phosphate + D-Fructose 6-phosphate <=> Sedoheptulose 7-phosphate + D-Glyceraldehyde 3-phosphate. Sedoheptulose 7-phosphate + D-Glyceraldehyde 3-phosphate <=> D-Erythrose 4-phosphate + D-Fructose 6-phosphate (R08575, EC 2.2.1.2). Catalysed by transaldolase: tal (IOD16_25140).
* D-Xylulose 5-phosphate <=> D-Ribulose 5-phosphate. D-Ribulose 5-phosphate <=> D-Xylulose 5-phosphate (R01529, EC 5.1.3.1). Catalysed by ribulose-phosphate 3-epimerase: rpe (IOD16_25305).
* 2-Phospho-D-glycerate <=> Phosphoenolpyruvate. 2-Phospho-D-glycerate <=> Phosphoenolpyruvate + H2O (R00658, EC 4.2.1.11). Catalysed by enolase 1/2/3: eno (IOD16_00660), eno (IOD16_14030).
* Phosphoenolpyruvate => Pyruvate. ATP + Pyruvate <=> ADP + Phosphoenolpyruvate (R00200, EC 2.7.1.40). Catalysed by pyruvate kinase: pyk (IOD16_28150).
* Acetate => Acetyl-CoA. ATP + Acetate + CoA <=> AMP + Diphosphate + Acetyl-CoA (R00235, EC 6.2.1.1). Catalysed by acetyl-CoA synthetase: acs (IOD16_38145).
* O-Acetyl-L-serine + Hydrogen sulfide => L-Cysteine. O-Acetyl-L-serine + Hydrogen sulfide <=> L-Cysteine + Acetate (R00897, EC 2.5.1.47). Catalysed by cysteine synthase: IOD16_34320.
* L-Glutamate => L-threo-3-Methylaspartate. L-threo-3-Methylaspartate <=> L-Glutamate (R00262, EC 5.4.99.1). Catalysed by methylaspartate mutase epsilon subunit: IOD16_12950.
* (S)-Malate <=> Acetyl-CoA + Glyoxylate. (S)-Malate + CoA <=> Acetyl-CoA + H2O + Glyoxylate (R00472, EC 2.3.3.9). Catalysed by malate synthase: aceB (IOD16_29550).
* Pyruvate => Acetyl-CoA. Pyruvate + CoA + NAD+ <=> Acetyl-CoA + CO2 + NADH + H+ (R00209, EC 1.2.1.104). Catalysed by pyruvate dehydrogenase E1 component: aceE (IOD16_04665); dihydrolipoyl dehydrogenase: lpdA; pyruvate dehydrogenase E2 component (dihydrolipoyllysine-residue acetyltransferase): sucB (IOD16_04775).
* Crotonoyl-CoA => Butanoyl-CoA. Butanoyl-CoA + NADP+ <=> Crotonoyl-CoA + NADPH + H+ (R09738, EC 1.3.1.86). Catalysed by crotonyl-CoA reductase: ccrA (IOD16_30460).
* 2-Oxoglutarate => Succinyl-CoA. 2-Oxoglutarate + CoA + NAD+ <=> Succinyl-CoA + CO2 + NADH + H+ (R08549, EC 1.2.1.105). Catalysed by dihydrolipoyl dehydrogenase: lpdA; multifunctional 2-oxoglutarate metabolism enzyme: IOD16_31770.

## Modules complete in this genome
* Citrate cycle, first carbon oxidation, oxaloacetate => 2-oxoglutarate (M00010)
* Citrate cycle, second carbon oxidation, 2-oxoglutarate => oxaloacetate (M00011)
* Glycolysis, core module involving three-carbon compounds (M00002)
* Glycolysis (Embden-Meyerhof pathway), glucose => pyruvate (M00001)
* Pentose phosphate pathway, non-oxidative phase, fructose-6P => ribose-5P (M00007)
* Entner-Doudoroff pathway, glucose-6P => glyceraldehyde-3P + pyruvate (M00008)
* Glycine cleavage system (M00621)
* Pyruvate oxidation, pyruvate => acetyl-CoA (M00307)
